Carbon metabolism - Flavobacterium cupriresistens
KEGG pathway fcg01200
Organism: Flavobacterium cupriresistens (Prokaryotes > Bacteria > Bacteroidota > Flavobacterium)
The steps and any description are KEGG's general ones. This genome's genes are matched to them by orthology.
Class: Pathway map

Carbon metabolism is the most basic aspect of life. This map presents an overall view of central carbon metabolism, where the number of carbons is shown for each compound denoted by a circle, excluding a cofactor (CoA, CoM, THF, or THMPT) that is replaced by an asterisk. The map contains carbon utilization pathways of glycolysis (map00010), pentose phosphate pathway (map00030), and citrate cycle (map00020), and six known carbon fixation pathways (map00710 and map00720) as well as some pathways of methane metabolism (map00680). The six carbon fixation pathways are: (1) reductive pentose phosphate cycle (Calvin cycle) in plants and cyanobacteria that perform oxygenic photosynthesis, (2) reductive citrate cycle in photosynthetic green sulfur bacteria and some chemolithoautotrophs, (3) 3-hydroxypropionate bi-cycle in photosynthetic green nonsulfur bacteria, two variants of 4-hydroxybutyrate pathways in Crenarchaeota called (4) hydroxypropionate-hydroxybutyrate cycle and (5) dicarboxylate-hydroxybutyrate cycle, and (6) reductive acetyl-CoA pathway in methanogenic bacteria.

Pentose phosphate pathway (Pentose phosphate cycle) (module M00004, complete in this genome):
1. beta-D-Glucose 6-phosphate => D-Glucono-1,5-lactone 6-phosphate. beta-D-Glucose 6-phosphate + NADP+ <=> D-Glucono-1,5-lactone 6-phosphate + NADPH + H+ (R02736, EC 1.1.1.363, 1.1.1.49). Catalysed by glucose-6-phosphate 1-dehydrogenase: zwf (LNP23_17540). Alternatively: beta-D-Glucose 6-phosphate + NAD+ <=> D-Glucono-1,5-lactone 6-phosphate + NADH + H+ (R10907, EC 1.1.1.363). Catalysed by glucose-6-phosphate 1-dehydrogenase: zwf.
2. D-Glucono-1,5-lactone 6-phosphate => 6-Phospho-D-gluconate. D-Glucono-1,5-lactone 6-phosphate + H2O <=> 6-Phospho-D-gluconate (R02035, EC 3.1.1.31). Catalysed by 6-phosphogluconolactonase: pgl (LNP23_17545); 6-phosphogluconolactonase: LNP23_12820, LNP23_20340.
3. 6-Phospho-D-gluconate => D-Ribulose 5-phosphate. 6-Phospho-D-gluconate + NADP+ <=> D-Ribulose 5-phosphate + CO2 + NADPH + H+ (R01528, EC 1.1.1.44). Catalysed by 6-phosphogluconate dehydrogenase: gndA (LNP23_17535). Alternatively: 6-Phospho-D-gluconate + NAD+ <=> D-Ribulose 5-phosphate + CO2 + NADH + H+ (R10221, EC 1.1.1.343). Catalysed by 6-phosphogluconate dehydrogenase: gndA.
4. D-Ribulose 5-phosphate <=> D-Xylulose 5-phosphate (R01529, EC 5.1.3.1). Catalysed by ribulose-phosphate 3-epimerase: rpe (LNP23_07035).
5. From the product of step 3: D-Ribulose 5-phosphate <=> D-Ribose 5-phosphate. D-Ribose 5-phosphate <=> D-Ribulose 5-phosphate (R01056, EC 5.3.1.6). Catalysed by ribose 5-phosphate isomerase B: rpiB (LNP23_04665).
6. D-Ribose 5-phosphate + D-Xylulose 5-phosphate <=> Sedoheptulose 7-phosphate + D-Glyceraldehyde 3-phosphate. Sedoheptulose 7-phosphate + D-Glyceraldehyde 3-phosphate <=> D-Ribose 5-phosphate + D-Xylulose 5-phosphate (R01641, EC 2.2.1.1). Catalysed by transketolase: LNP23_00280, LNP23_00285.
7. Sedoheptulose 7-phosphate + D-Glyceraldehyde 3-phosphate <=> D-Erythrose 4-phosphate + D-Fructose 6-phosphate (R08575, EC 2.2.1.2). Catalysed by transaldolase: fsa (LNP23_19105).
8. D-Erythrose 4-phosphate + D-Xylulose 5-phosphate <=> D-Fructose 6-phosphate + D-Glyceraldehyde 3-phosphate. D-Fructose 6-phosphate + D-Glyceraldehyde 3-phosphate <=> D-Erythrose 4-phosphate + D-Xylulose 5-phosphate (R01067, EC 2.2.1.1). Catalysed by transketolase: LNP23_00280, LNP23_00285.
9. D-Fructose 6-phosphate <=> alpha-D-Glucose 6-phosphate. alpha-D-Glucose 6-phosphate <=> D-Fructose 6-phosphate (R13199, EC 5.3.1.9). Catalysed by glucose-6-phosphate isomerase: pgi (LNP23_03530).
10. alpha-D-Glucose 6-phosphate <=> beta-D-Glucose 6-phosphate (R02739, EC 5.3.1.9). Catalysed by glucose-6-phosphate isomerase: pgi.

Glycolysis (Embden-Meyerhof pathway), glucose => pyruvate (module M00001, complete in this genome):
1. alpha-D-Glucose => alpha-D-Glucose 6-phosphate. ATP + alpha-D-Glucose <=> ADP + alpha-D-Glucose 6-phosphate (R01786, EC 2.7.1.2). Catalysed by glucokinase: LNP23_06820.
2. alpha-D-Glucose 6-phosphate <=> D-Fructose 6-phosphate. Reaction R13199 (pgi), as in step 9 of module M00004.
3. D-Fructose 6-phosphate => D-Fructose 1,6-bisphosphate. ATP + D-Fructose 6-phosphate <=> ADP + D-Fructose 1,6-bisphosphate (R00756, EC 2.7.1.11). Catalysed by 6-phosphofructokinase 1: pfkA (LNP23_19280).
4. D-Fructose 1,6-bisphosphate <=> Glycerone phosphate + D-Glyceraldehyde 3-phosphate (R01068, EC 4.1.2.13). Catalysed by fructose-bisphosphate aldolase, class II: fbaA (LNP23_07160).
5. Glycerone phosphate <=> D-Glyceraldehyde 3-phosphate. D-Glyceraldehyde 3-phosphate <=> Glycerone phosphate (R01015, EC 5.3.1.1). Catalysed by triosephosphate isomerase (TIM): tpiA (LNP23_14055).
6. D-Glyceraldehyde 3-phosphate <=> 3-Phospho-D-glyceroyl phosphate. D-Glyceraldehyde 3-phosphate + Orthophosphate + NAD+ <=> 3-Phospho-D-glyceroyl phosphate + NADH + H+ (R01061, EC 1.2.1.12). Catalysed by glyceraldehyde 3-phosphate dehydrogenase (phosphorylating): LNP23_00090, gap (LNP23_01125), gap (LNP23_19275).
7. 3-Phospho-D-glyceroyl phosphate <=> 3-Phospho-D-glycerate. ATP + 3-Phospho-D-glycerate <=> ADP + 3-Phospho-D-glyceroyl phosphate (R01512, EC 2.7.2.3). Catalysed by phosphoglycerate kinase: LNP23_04470.
8. 3-Phospho-D-glycerate <=> 2-Phospho-D-glycerate. 2-Phospho-D-glycerate <=> 3-Phospho-D-glycerate (R01518, EC 5.4.2.12). Catalysed by 2,3-bisphosphoglycerate-independent phosphoglycerate mutase: gpmI (LNP23_08700).
9. 2-Phospho-D-glycerate <=> Phosphoenolpyruvate. 2-Phospho-D-glycerate <=> Phosphoenolpyruvate + H2O (R00658, EC 4.2.1.11). Catalysed by enolase 1/2/3: eno (LNP23_01820).
10. Phosphoenolpyruvate => Pyruvate. ATP + Pyruvate <=> ADP + Phosphoenolpyruvate (R00200, EC 2.7.1.40). Catalysed by pyruvate kinase: pyk (LNP23_05310).

Citrate cycle (TCA cycle, Krebs cycle) (module M00009, complete in this genome):
1. Acetyl-CoA + Oxaloacetate <=> Citrate. Citrate + CoA <=> Acetyl-CoA + H2O + Oxaloacetate (R00351, EC 2.3.3.1). Catalysed by citrate synthase: LNP23_01815.
2. Citrate => Isocitrate. Citrate <=> cis-Aconitate + H2O (R01325, EC 4.2.1.3). Catalysed by aconitate hydratase 2 / 2-methylisocitrate dehydratase: LNP23_09955; aconitate hydratase A / 2-methylisocitrate dehydratase: LNP23_09960. Then: Isocitrate <=> cis-Aconitate + H2O (R01900, EC 4.2.1.3). Catalysed by aconitate hydratase 2 / 2-methylisocitrate dehydratase: LNP23_09955; aconitate hydratase A / 2-methylisocitrate dehydratase: LNP23_09960. Alternatively: Citrate <=> Isocitrate (R01324, EC 4.2.1.3). Catalysed by aconitate hydratase 2 / 2-methylisocitrate dehydratase: LNP23_09955; aconitate hydratase A / 2-methylisocitrate dehydratase: LNP23_09960.
3. Isocitrate => 2-Oxoglutarate. Isocitrate + NADP+ <=> Oxalosuccinate + NADPH + H+ (R01899, EC 1.1.1.42). Catalysed by isocitrate dehydrogenase: LNP23_11385. Then: Oxalosuccinate <=> 2-Oxoglutarate + CO2 (R00268, EC 1.1.1.42). Catalysed by isocitrate dehydrogenase: LNP23_11385. Alternatively: Isocitrate + NADP+ <=> 2-Oxoglutarate + CO2 + NADPH + H+ (R00267, EC 1.1.1.42). Catalysed by isocitrate dehydrogenase: LNP23_11385.
4. 2-Oxoglutarate + Enzyme N6-(lipoyl)lysine => [Dihydrolipoyllysine-residue succinyltransferase] S-succinyldihydrolipoyllysine. 2-Oxoglutarate + Thiamin diphosphate <=> 3-Carboxy-1-hydroxypropyl-ThPP + CO2 (R00621, EC 1.2.4.2). Catalysed by 2-oxoglutarate dehydrogenase E1 component: LNP23_05760. Then: 3-Carboxy-1-hydroxypropyl-ThPP + Enzyme N6-(lipoyl)lysine <=> [Dihydrolipoyllysine-residue succinyltransferase] S-succinyldihydrolipoyllysine + Thiamin diphosphate (R03316, EC 1.2.4.2). Catalysed by 2-oxoglutarate dehydrogenase E1 component: LNP23_05760. Alternatively: 2-Oxoglutarate + Enzyme N6-(lipoyl)lysine <=> [Dihydrolipoyllysine-residue succinyltransferase] S-succinyldihydrolipoyllysine + CO2 (R01700, EC 1.2.4.2). Catalysed by 2-oxoglutarate dehydrogenase E1 component: LNP23_05760.
5. [Dihydrolipoyllysine-residue succinyltransferase] S-succinyldihydrolipoyllysine => Succinyl-CoA + Enzyme N6-(dihydrolipoyl)lysine. Succinyl-CoA + Enzyme N6-(dihydrolipoyl)lysine <=> CoA + [Dihydrolipoyllysine-residue succinyltransferase] S-succinyldihydrolipoyllysine (R02570, EC 2.3.1.61). Catalysed by 2-oxoglutarate dehydrogenase E2 component (dihydrolipoamide succinyltransferase): odhB (LNP23_05755), LNP23_22440.
6. Enzyme N6-(dihydrolipoyl)lysine => Enzyme N6-(lipoyl)lysine. Enzyme N6-(dihydrolipoyl)lysine + NAD+ <=> Enzyme N6-(lipoyl)lysine + NADH + H+ (R07618, EC 1.8.1.4). Catalysed by dihydrolipoyl dehydrogenase: lpdA (LNP23_11135), lpdA (LNP23_20240).
7. Succinyl-CoA <=> Succinate. ATP + Succinate + CoA <=> ADP + Orthophosphate + Succinyl-CoA (R00405, EC 6.2.1.5). Catalysed by succinyl-CoA synthetase alpha subunit: sucD (LNP23_15760); succinyl-CoA synthetase beta subunit: sucC (LNP23_11290).
8. Succinate <=> Fumarate. Quinone + Succinate <=> Hydroquinone + Fumarate (R02164, EC 1.3.5.1). Catalysed by succinate dehydrogenase flavoprotein subunit: LNP23_03285; succinate dehydrogenase iron-sulfur subunit: LNP23_03280; succinate dehydrogenase cytochrome b subunit: LNP23_03290.
9. Fumarate <=> (S)-Malate. (S)-Malate <=> Fumarate + H2O (R01082, EC 4.2.1.2). Catalysed by fumarate hydratase, class I: LNP23_04150; fumarate hydratase, class II: fumC (LNP23_20810).
10. (S)-Malate => Oxaloacetate. (S)-Malate + NAD+ <=> Oxaloacetate + NADH + H+ (R00342, EC 1.1.1.37). Catalysed by malate dehydrogenase: mdh (LNP23_11790). Alternatively: (S)-Malate + Quinone <=> Oxaloacetate + Hydroquinone (R00361, EC 1.1.5.4). Catalysed by malate dehydrogenase (quinone): LNP23_13220.

Glyoxylate cycle (module M00012, complete in this genome):
1. Acetyl-CoA + Oxaloacetate <=> Citrate. Reaction R00351 (LNP23_01815), as in step 1 of module M00009.
2. Citrate => cis-Aconitate. Reaction R01325 (LNP23_09955, LNP23_09960), as in step 2 of module M00009.
3. cis-Aconitate => Isocitrate. Reaction R01900 (LNP23_09955, LNP23_09960), as in step 2 of module M00009.
4. Isocitrate => Glyoxylate. Isocitrate <=> Succinate + Glyoxylate (R00479, EC 4.1.3.1). Catalysed by isocitrate/methylisocitrate lyase: aceA (LNP23_08540).
5. Acetyl-CoA + Glyoxylate <=> (S)-Malate. (S)-Malate + CoA <=> Acetyl-CoA + H2O + Glyoxylate (R00472, EC 2.3.3.9). Catalysed by malate synthase: aceB (LNP23_08535).
6. (S)-Malate <=> Oxaloacetate. Reaction R00342 (mdh), as in step 10 of module M00009.

Glycine cleavage system (module M00621, complete in this genome):
1. Glycine + Lipoylprotein <=> [Protein]-S8-aminomethyldihydrolipoyllysine + CO2 (R03425, EC 1.4.4.2). Catalysed by glycine cleavage system P protein (glycine dehydrogenase): gcvP (LNP23_02235).
2. [Protein]-S8-aminomethyldihydrolipoyllysine + Tetrahydrofolate <=> Dihydrolipoylprotein + 5,10-Methylenetetrahydrofolate + Ammonia (R04125, EC 2.1.2.10). Catalysed by glycine cleavage system T protein (aminomethyltransferase): gcvT (LNP23_13360).
3. Dihydrolipoylprotein => Lipoylprotein. Dihydrolipoylprotein + NAD+ <=> Lipoylprotein + NADH + H+ (R03815, EC 1.8.1.4). Catalysed by dihydrolipoyl dehydrogenase: lpdA.
4. From the substrate of step 2: Glycine + Tetrahydrofolate => Ammonia + 5,10-Methylenetetrahydrofolate. Glycine + Tetrahydrofolate + NAD+ <=> 5,10-Methylenetetrahydrofolate + Ammonia + CO2 + NADH + H+ (R01221, EC 1.4.1.27). Catalysed by glycine cleavage system P protein (glycine dehydrogenase): gcvP; dihydrolipoyl dehydrogenase: lpdA; glycine cleavage system T protein (aminomethyltransferase): gcvT; glycine cleavage system H protein: gcvH (LNP23_08155).

Serine biosynthesis, glycerate-3P => serine (module M00020, complete in this genome):
1. 3-Phospho-D-glycerate => 3-Phosphonooxypyruvate. 3-Phospho-D-glycerate + NAD+ <=> 3-Phosphonooxypyruvate + NADH + H+ (R01513, EC 1.1.1.95). Catalysed by D-3-phosphoglycerate dehydrogenase / 2-oxoglutarate reductase: LNP23_03950, LNP23_12890.
2. 3-Phosphonooxypyruvate => O-Phospho-L-serine. O-Phospho-L-serine + 2-Oxoglutarate <=> 3-Phosphonooxypyruvate + L-Glutamate (R04173, EC 2.6.1.52). Catalysed by phosphoserine aminotransferase: serC (LNP23_12895).
3. O-Phospho-L-serine => L-Serine. O-Phospho-L-serine + H2O <=> L-Serine + Orthophosphate (R00582, EC 3.1.3.3). Catalysed by phosphoserine phosphatase: serB (LNP23_08385).

Phosphate acetyltransferase-acetate kinase pathway, acetyl-CoA => acetate (module M00579, complete in this genome):
1. Acetyl-CoA <=> Acetyl phosphate. Acetyl-CoA + Orthophosphate <=> CoA + Acetyl phosphate (R00230, EC 2.3.1.8). Catalysed by phosphate acetyltransferase: pta (LNP23_13930).
2. Acetyl phosphate <=> Acetate. ATP + Acetate <=> ADP + Acetyl phosphate (R00315, EC 2.7.2.1). Catalysed by acetate kinase: LNP23_13935.

CAM (Crassulacean acid metabolism), light (module M00169, complete in this genome):
1. (S)-Malate <=> Pyruvate + CO2. (S)-Malate + NADP+ <=> Pyruvate + CO2 + NADPH + H+ (R00216, EC 1.1.1.40). Catalysed by malate dehydrogenase (oxaloacetate-decarboxylating)(NADP+): LNP23_08140.
2. Pyruvate => Phosphoenolpyruvate. ATP + Pyruvate + Orthophosphate <=> AMP + Phosphoenolpyruvate + Diphosphate (R00206, EC 2.7.9.1). Catalysed by pyruvate, orthophosphate dikinase: ppdK (LNP23_16545).

Reductive pentose phosphate cycle (Calvin cycle) (module M00165, partly present):
1. CO2 + D-Ribulose 1,5-bisphosphate => 3-Phospho-D-glycerate. Reaction R00024. No gene is listed for this step.
2. 3-Phospho-D-glycerate <=> 3-Phospho-D-glyceroyl phosphate. Reaction R01512 (LNP23_04470), as in step 7 of module M00001.
3. 3-Phospho-D-glyceroyl phosphate <=> D-Glyceraldehyde 3-phosphate. Reaction R01061 (LNP23_00090, gap), as in step 6 of module M00001.
4. D-Glyceraldehyde 3-phosphate <=> Glycerone phosphate. Reaction R01015 (tpiA), as in step 5 of module M00001.
5. D-Glyceraldehyde 3-phosphate + Glycerone phosphate <=> D-Fructose 1,6-bisphosphate. Reaction R01068 (fbaA), as in step 4 of module M00001.
6. D-Fructose 1,6-bisphosphate => D-Fructose 6-phosphate. D-Fructose 1,6-bisphosphate + H2O <=> D-Fructose 6-phosphate + Orthophosphate (R00762, EC 3.1.3.11). Catalysed by fructose-1,6-bisphosphatase I: fbp (LNP23_02775).
7. D-Fructose 6-phosphate + D-Glyceraldehyde 3-phosphate <=> D-Erythrose 4-phosphate + D-Xylulose 5-phosphate. Reaction R01067 (LNP23_00280, LNP23_00285), as in step 8 of module M00004.
8. D-Erythrose 4-phosphate + Glycerone phosphate => Sedoheptulose 1,7-bisphosphate. Sedoheptulose 1,7-bisphosphate <=> Glycerone phosphate + D-Erythrose 4-phosphate (R01829, EC 4.1.2.13). Catalysed by fructose-bisphosphate aldolase, class II: fbaA.
9. From the product of step 7: D-Erythrose 4-phosphate + D-Fructose 6-phosphate <=> Sedoheptulose 7-phosphate + D-Glyceraldehyde 3-phosphate. Reaction R08575 (fsa), as in step 7 of module M00004.
10. From the product of step 8: Sedoheptulose 1,7-bisphosphate => Sedoheptulose 7-phosphate. Reaction R01845. No gene is listed for this step.
11. Sedoheptulose 7-phosphate + D-Glyceraldehyde 3-phosphate <=> D-Ribose 5-phosphate + D-Xylulose 5-phosphate. Reaction R01641 (LNP23_00280, LNP23_00285), as in step 6 of module M00004.
12. D-Ribose 5-phosphate <=> D-Ribulose 5-phosphate. Reaction R01056 (rpiB), as in step 5 of module M00004.
13. From the product of step 11: D-Xylulose 5-phosphate <=> D-Ribulose 5-phosphate. Reaction R01529 (rpe), as in step 4 of module M00004.
14. D-Ribulose 5-phosphate => D-Ribulose 1,5-bisphosphate. Reaction R01523. No gene is listed for this step.

Semi-phosphorylative Entner-Doudoroff pathway, gluconate => glycerate-3P (module M00308, partly present):
1. D-Gluconic acid => 2-Dehydro-3-deoxy-D-gluconate. Reaction R01538. No gene is listed for this step.
2. 2-Dehydro-3-deoxy-D-gluconate => 2-Dehydro-3-deoxy-6-phospho-D-gluconate. ATP + 2-Dehydro-3-deoxy-D-gluconate <=> ADP + 2-Dehydro-3-deoxy-6-phospho-D-gluconate (R01541, EC 2.7.1.45). Catalysed by 2-dehydro-3-deoxygluconokinase: LNP23_03250, LNP23_18175.
3. 2-Dehydro-3-deoxy-6-phospho-D-gluconate <=> D-Glyceraldehyde 3-phosphate + Pyruvate (R05605, EC 4.1.2.14). Catalysed by 2-dehydro-3-deoxyphosphogluconate aldolase / (4S)-4-hydroxy-2-oxoglutarate aldolase: LNP23_03255, LNP23_17980, LNP23_18170.
4. D-Glyceraldehyde 3-phosphate <=> 3-Phospho-D-glyceroyl phosphate. Reaction R01061 (LNP23_00090, gap), as in step 6 of module M00001.
5. 3-Phospho-D-glyceroyl phosphate <=> 3-Phospho-D-glycerate. Reaction R01512 (LNP23_04470), as in step 7 of module M00001.

C4-dicarboxylic acid cycle, phosphoenolpyruvate carboxykinase type (module M00170, partly present):
1. Phosphoenolpyruvate => Oxaloacetate. Orthophosphate + Oxaloacetate <=> H2O + Phosphoenolpyruvate + CO2 (R00345, EC 4.1.1.31). Catalysed by phosphoenolpyruvate carboxylase: LNP23_16820.
2. Oxaloacetate <=> L-Aspartate. Reaction R00355. No gene is listed for this step.
3. L-Aspartate <=> Oxaloacetate. Reaction R00355. No gene is listed for this step.
4. Oxaloacetate => Phosphoenolpyruvate. ATP + Oxaloacetate <=> ADP + Phosphoenolpyruvate + CO2 (R00341, EC 4.1.1.49). Catalysed by phosphoenolpyruvate carboxykinase (ATP): pckA (LNP23_06670).

Propanoyl-CoA metabolism, propanoyl-CoA => succinyl-CoA (module M00741, partly present):
1. Propanoyl-CoA => (S)-Methylmalonyl-CoA. Reaction R01859. No gene is listed for this step.
2. (S)-Methylmalonyl-CoA => (R)-Methylmalonyl-CoA. (R)-Methylmalonyl-CoA <=> (S)-Methylmalonyl-CoA (R02765, EC 5.1.99.1). Catalysed by methylmalonyl-CoA/ethylmalonyl-CoA epimerase: mce (LNP23_03190).
3. (R)-Methylmalonyl-CoA <=> Succinyl-CoA (R00833, EC 5.4.99.2). Catalysed by methylmalonyl-CoA mutase: LNP23_00045, scpA (LNP23_00050).

Further reactions:
  Acetyl-CoA => Malonyl-CoA. ATP + Acetyl-CoA + HCO3- <=> ADP + Orthophosphate + Malonyl-CoA (R00742, EC 6.4.1.2). Catalysed by acetyl-CoA carboxylase, biotin carboxylase subunit: accC (LNP23_03150); acetyl-CoA carboxylase carboxyl transferase subunit alpha: LNP23_00250; acetyl-CoA carboxylase carboxyl transferase subunit beta: accD (LNP23_07155); acetyl-CoA carboxylase biotin carboxyl carrier protein: accB (LNP23_03155).
  Crotonoyl-CoA <=> (S)-3-Hydroxybutanoyl-CoA. (S)-3-Hydroxybutanoyl-CoA <=> Crotonoyl-CoA + H2O (R03026, EC 4.2.1.150). Catalysed by short-chain-enoyl-CoA hydratase: LNP23_04295.
  (S)-3-Hydroxybutanoyl-CoA <=> Acetoacetyl-CoA. (S)-3-Hydroxybutanoyl-CoA + NAD+ <=> Acetoacetyl-CoA + NADH + H+ (R01975, EC 1.1.1.35). Catalysed by 3-hydroxyacyl-CoA dehydrogenase: LNP23_20645.
  Acetoacetyl-CoA <=> Acetyl-CoA. 2 Acetyl-CoA <=> CoA + Acetoacetyl-CoA (R00238, EC 2.3.1.9). Catalysed by acetyl-CoA C-acetyltransferase: LNP23_14740, LNP23_19675.
  (2S)-Ethylmalonyl-CoA <=> (2R)-Ethylmalonyl-CoA (R09979, EC 5.1.99.1). Catalysed by methylmalonyl-CoA/ethylmalonyl-CoA epimerase: mce.
  Glycine => L-Serine. 5,10-Methylenetetrahydrofolate + Glycine + H2O <=> Tetrahydrofolate + L-Serine (R00945, EC 2.1.2.1). Catalysed by glycine hydroxymethyltransferase: LNP23_14520.
  Acetate => Acetyl-CoA. ATP + Acetate + CoA <=> AMP + Diphosphate + Acetyl-CoA (R00235, EC 6.2.1.1). Catalysed by acetyl-CoA synthetase: acs (LNP23_15575).
  10-Formyltetrahydrofolate => 5,10-Methenyltetrahydrofolate. 5,10-Methenyltetrahydrofolate + H2O <=> 10-Formyltetrahydrofolate + H+ (R01655, EC 3.5.4.9). Catalysed by methylenetetrahydrofolate dehydrogenase (NADP+) / methenyltetrahydrofolate cyclohydrolase: LNP23_01210.
  5,10-Methenyltetrahydrofolate => 5,10-Methylenetetrahydrofolate. 5,10-Methylenetetrahydrofolate + NADP+ <=> 5,10-Methenyltetrahydrofolate + NADPH (R01220, EC 1.5.1.5). Catalysed by methylenetetrahydrofolate dehydrogenase (NADP+) / methenyltetrahydrofolate cyclohydrolase: LNP23_01210.
  5,10-Methylenetetrahydrofolate => 5-Methyltetrahydrofolate. 5-Methyltetrahydrofolate + NAD+ <=> 5,10-Methylenetetrahydrofolate + NADH + H+ (R07168, EC 1.5.1.54). Catalysed by methylenetetrahydrofolate reductase (NADH): metF (LNP23_07415).
  Propanoyl-CoA => Propenoyl-CoA. Propanoyl-CoA + Oxygen <=> Propenoyl-CoA + Hydrogen peroxide (R12356, EC 1.3.3.6). Catalysed by acyl-CoA oxidase: LNP23_14590.
  L-Serine => O-Acetyl-L-serine. L-Serine + Acetyl-CoA <=> O-Acetyl-L-serine + CoA (R00586, EC 2.3.1.30). Catalysed by serine O-acetyltransferase: LNP23_13065.
  D-Ribose 5-phosphate <=> 5-Phospho-alpha-D-ribose 1-diphosphate. ATP + D-Ribose 5-phosphate <=> AMP + 5-Phospho-alpha-D-ribose 1-diphosphate (R01049, EC 2.7.6.1). Catalysed by ribose-phosphate pyrophosphokinase: prs (LNP23_03615), LNP23_05235.
  2-Oxoglutarate <=> L-Glutamate. L-Glutamate + NADP+ + H2O <=> 2-Oxoglutarate + Ammonia + NADPH + H+ (R00248, EC 1.4.1.3). Catalysed by glutamate dehydrogenase (NAD(P)+): LNP23_18415.
  (Z)-But-2-ene-1,2,3-tricarboxylate <=> (2S,3R)-3-Hydroxybutane-1,2,3-tricarboxylate. (2S,3R)-3-Hydroxybutane-1,2,3-tricarboxylate <=> (Z)-But-2-ene-1,2,3-tricarboxylate + H2O (R04425, EC 4.2.1.99). Catalysed by aconitate hydratase 2 / 2-methylisocitrate dehydratase: LNP23_09955; aconitate hydratase A / 2-methylisocitrate dehydratase: LNP23_09960.
  Pyruvate => Acetyl-CoA. Pyruvate + CoA + NAD+ <=> Acetyl-CoA + CO2 + NADH + H+ (R00209, EC 1.2.1.104). Catalysed by pyruvate dehydrogenase E1 component subunit alpha: pdhA (LNP23_07640); pyruvate dehydrogenase E1 component subunit beta: LNP23_07220; dihydrolipoyl dehydrogenase: lpdA; pyruvate dehydrogenase E2 component (dihydrolipoyllysine-residue acetyltransferase): LNP23_07635.
  Crotonoyl-CoA => Butanoyl-CoA. Butanoyl-CoA + NAD+ <=> Crotonoyl-CoA + NADH + H+ (R01171, EC 1.3.1.44). Catalysed by enoyl-[acyl-carrier protein] reductase / trans-2-enoyl-CoA reductase (NAD+): LNP23_14290.
  Butanoyl-CoA => Crotonoyl-CoA. Butanoyl-CoA + FAD <=> FADH2 + Crotonoyl-CoA (R01175, EC 1.3.3.6). Catalysed by acyl-CoA oxidase: LNP23_14590.
  (S)-3-Hydroxybutanoyl-CoA <=> Acetoacetyl-CoA. (S)-3-Hydroxybutanoyl-CoA + NADP+ <=> Acetoacetyl-CoA + NADPH + H+ (R01976, EC 1.1.1.157). Catalysed by 3-hydroxybutyryl-CoA dehydrogenase: LNP23_14340.
  D-Glyceraldehyde 3-phosphate => 3-Phospho-D-glycerate. D-Glyceraldehyde 3-phosphate + NADP+ + H2O <=> 3-Phospho-D-glycerate + NADPH + H+ (R01058, EC 1.2.1.9). Catalysed by glyceraldehyde-3-phosphate dehydrogenase (NADP+): LNP23_21915.
  2-Oxoglutarate => Succinyl-CoA. 2-Oxoglutarate + CoA + NAD+ <=> Succinyl-CoA + CO2 + NADH + H+ (R08549, EC 1.2.1.105). Catalysed by 2-oxoglutarate dehydrogenase E1 component: LNP23_05760; dihydrolipoyl dehydrogenase: lpdA; 2-oxoglutarate dehydrogenase E2 component (dihydrolipoamide succinyltransferase): odhB, LNP23_22440.
  alpha-D-Glucose 6-phosphate <=> beta-D-Fructose 6-phosphate (R02740, EC 5.3.1.9). Catalysed by glucose-6-phosphate isomerase: pgi.
  L-Serine => Ammonia + Pyruvate. L-Serine <=> Pyruvate + Ammonia (R00220, EC 4.3.1.17, 4.3.1.19). Catalysed by L-serine dehydratase: LNP23_20390; threonine dehydratase: ilvA (LNP23_09640).

Modules complete in this genome:
  Serine biosynthesis, glycerate-3P => serine (M00020)
  Citrate cycle, first carbon oxidation, oxaloacetate => 2-oxoglutarate (M00010)
  Citrate cycle, second carbon oxidation, 2-oxoglutarate => oxaloacetate (M00011)
  Glyoxylate cycle (M00012)
  Glycolysis, core module involving three-carbon compounds (M00002)
  Pentose phosphate pathway (Pentose phosphate cycle) (M00004)
  PRPP biosynthesis, ribose-5P => PRPP (M00005)
  Pentose phosphate pathway, oxidative phase, glucose-6P => ribulose-5P (M00006)
  Glycolysis (Embden-Meyerhof pathway), glucose => pyruvate (M00001)
  Pentose phosphate pathway, non-oxidative phase, fructose-6P => ribose-5P (M00007)
  Citrate cycle (TCA cycle, Krebs cycle) (M00009)
  Glycine cleavage system (M00621)
  Phosphate acetyltransferase-acetate kinase pathway, acetyl-CoA => acetate (M00579)
  CAM (Crassulacean acid metabolism), dark (M00168)
  Pyruvate oxidation, pyruvate => acetyl-CoA (M00307)
  CAM (Crassulacean acid metabolism), light (M00169)
